Path2Models BMID000000140924: Biosynthesis of vancomycin group antibiotics
Organism: Thermoanaerobacter italicus (strain DSM 9252 / Ab9)
1 reaction and 2 genes.
The model assigns no subsystems; reactions are grouped by the KEGG pathway of their KEGG reaction, so a group may be only a fragment of its pathway. Arrows are two-way because the pipeline did not curate directions.

- H2O + dTDP-4-dehydro-6-deoxy-alpha-D-glucose ⇌ dTDP-alpha-D-glucose in the intracellular. dTDPglucose 4,6-hydro-lyase (EC 4.2.1.46), encoded by Thit_0652 or MetaCyc_GHTM_681_MONOMER.